One subsystem of AGORA2 Campylobacter coli Z156, a genome-scale metabolic model of Campylobacter coli Z156, version 2.01: 3 reactions and 5 genes.

reaction | equation | compartment | EC | gene rule | PMID
2-Dehydro-3-deoxy-L-arabinonate hydro-lyase | 2-Dehydro-3-deoxy-L-pentonate => 2,5-Dioxopentanoate + H2O | cytosol | 4.2.1.43 | CCO99_RS07735 or WP_002785644.1 | -
galactarate dehydratase | D-Galactarate => 5-Dehydro-4-deoxy-D-glucarate + H2O | cytosol | 4.2.1.42 | CCO99_RS07770 or WP_002785668.1 | -
L-Gulono-1,4-lactone lactonohydrolase | L-gulono-1,4-lactone + H2O <=> L-gulonate + H+ | cytosol | - | WP_002785350.1 | -

Subsystem: Ascorbate and aldarate metabolism